Path2Models BMID000000142754: Valine, leucine and isoleucine degradation
Organism: Mycobacterium sp. MOTT36Y
24 reactions and 68 genes.
The model assigns no subsystems; reactions are grouped by the KEGG pathway of their KEGG reaction, so a group may be only a fragment of its pathway. Arrows are two-way because the pipeline did not curate directions.

- acetoacetate + succinyl-CoA(5-) ⇌ acetoacetyl-CoA(4-) + succinate(2-) in the intracellular. succinyl-CoA:acetoacetate CoA-transferase (EC 2.8.3.5), encoded by W7S_23570.
- CoA + acetoacetyl-CoA(4-) ⇌ 2 acetyl-CoA(4-) in the intracellular. Acetyl-CoA:acetyl-CoA C-acetyltransferase (EC 2.3.1.16, 2.3.1.9), encoded by W7S_02505 or W7S_02570 or W7S_02675 or W7S_03540 or W7S_04175 or W7S_04470 or W7S_04675 or W7S_05400 or W7S_06730 or W7S_06860 or W7S_08275 or W7S_08285 or W7S_08680 or W7S_09785 or W7S_10965 or W7S_13015 or W7S_18865 or W7S_24175.
- acetoacetate + acetyl-CoA(4-) ⇌ (3S)-3-hydroxy-3-methylglutaryl-CoA(5-) in the intracellular. (S)-3-hydroxy-3-methylglutaryl-CoA acetoacetate-lyase (acetyl-CoA-forming) (EC 4.1.3.4), encoded by W7S_08070 or W7S_19385.
- H(+) + ADP + phosphate + 3-methylglutaconyl-CoA ⇌ ATP + 3-methylbut-2-enoyl-CoA + bicarbonate in the intracellular. 3-Methylcrotonoyl-CoA:carbon-dioxide ligase (ADP-forming) (EC 6.4.1.4), encoded by W7S_07360.
- H(+) + (S)-methylmalonyl-CoA(5-) + ADP + phosphate ⇌ ATP + bicarbonate + propionyl-CoA(4-) in the intracellular. Propanoyl-CoA:carbon-dioxide ligase (ADP-forming) (EC 6.4.1.3), encoded by W7S_04740 or W7S_20540.
- CoA + NAD(+) + (S)-methylmalonate semialdehyde ⇌ NADH(2-) + CO(2) + propionyl-CoA(4-) in the intracellular. (S)-Methylmalonate semialdehyde:NAD+ oxidoreductase (CoA-propanoylating) (EC 1.2.1.27), encoded by W7S_21520.
- 2 H(+) + (S)-3-methyl-2-oxovalerate + Thiamine diphosphate ⇌ CO(2) + 2-Methyl-1-hydroxybutyl-TPP in the intracellular. R07603 (EC 1.2.4.4), encoded by W7S_03115 or W7S_20680 or W7S_23020.
- H(+) + [Dihydrolipoyllysine-residue (2-methylpropanoyl)transferase] S-(2-methylbutanoyl)dihydrolipoyllysine + Thiamine diphosphate ⇌ 2-Methyl-1-hydroxybutyl-TPP + Enzyme N6-(lipoyl)lysine in the intracellular. R07604 (EC 1.2.4.4), encoded by W7S_03115 or W7S_20680 or W7S_23020.
- H(+) + NADH(2-) + Enzyme N6-(lipoyl)lysine ⇌ dihydrolipoylprotein + NAD(+) in the intracellular. enzyme N6-(dihydrolipoyl)lysine:NAD+ oxidoreductase (EC 1.8.1.4), encoded by W7S_03115 or W7S_20680 or W7S_23020 or W7S_07555 or W7S_07560 or W7S_10565 or W7S_03550 or W7S_07385 or W7S_07390 or W7S_07395 or W7S_08080 or W7S_10265 or W7S_13460 or W7S_13465.
- dihydrolipoylprotein + 2-methylbutanoyl-CoA ⇌ CoA + [Dihydrolipoyllysine-residue (2-methylpropanoyl)transferase] S-(2-methylbutanoyl)dihydrolipoyllysine in the intracellular. (S)-2-methylbutanoyl-CoA:enzyme N6-(dihydrolipoyl)lysine S-(2-methylbutanoyl)transferase (EC 2.3.1.168), encoded by W7S_03115 or W7S_20680 or W7S_23020.
- 3-hydroxy-2-isobutyrate + NAD(+) ⇌ H(+) + NADH(2-) + (S)-methylmalonate semialdehyde in the intracellular. 3-Hydroxy-2-methylpropanoate:NAD+ oxidoreductase (EC 1.1.1.31, 1.1.1.35), encoded by W7S_04180.
- 2-oxoglutarate + (S)-3-aminoisobutyric acid zwitterion ⇌ L-glutamate + (S)-methylmalonate semialdehyde in the intracellular. L-3-amino-isobutanoate:2-oxoglutarate aminotransferase (EC 2.6.1.22), encoded by W7S_16555.
- 3-methyl-2-oxobutanoate + L-glutamate ⇌ L-valine zwitterion + 2-oxoglutarate in the intracellular. L-Valine:2-oxoglutarate aminotransferase (EC 2.6.1.42, 2.6.1.6), encoded by W7S_10600 or W7S_23695.
- 2-oxoglutarate + L-isoleucine zwitterion ⇌ (S)-3-methyl-2-oxovalerate + L-glutamate in the intracellular. L-Isoleucine:2-oxoglutarate aminotransferase (EC 2.6.1.42, 2.6.1.67), encoded by W7S_10600.
- H2O + L-isoleucine zwitterion + dioxygen ⇌ NH4(+) + hydrogen peroxide + (S)-3-methyl-2-oxovalerate in the intracellular. L-Isoleucine:oxygen oxidoreductase (deaminating) (EC 1.4.3.2), encoded by W7S_10600.
- H(+) + NADH(2-) + NH4(+) + 4-methyl-2-oxopentanoate ⇌ L-leucine zwitterion + H2O + NAD(+) in the intracellular. L-leucine:NAD+ oxidoreductase (deaminating) (EC 1.4.1.9), encoded by W7S_10600.
- 4-methyl-2-oxopentanoate + L-glutamate ⇌ L-leucine zwitterion + 2-oxoglutarate in the intracellular. L-Leucine:2-oxoglutarate aminotransferase (EC 2.6.1.42, 2.6.1.6, 2.6.1.67), encoded by W7S_10600.
- H(+) + NADH(2-) + 2-methylacetoacetyl-CoA(4-) ⇌ (2S,3S)-3-hydroxy-2-methylbutanoyl-CoA(4-) + NAD(+) in the intracellular. (2S,3S)-3-hydroxy-2-methylbutanoyl-CoA:NAD+ oxidoreductase (EC 1.1.1.178, 1.1.1.35), encoded by W7S_04180.
- H2O + 2-methylbut-2-enoyl-CoA ⇌ (2S,3S)-3-hydroxy-2-methylbutanoyl-CoA(4-) in the intracellular. (2S,3S)-3-Hydroxy-2-methylbutanoyl-CoA hydro-liase (EC 4.2.1.17), encoded by W7S_01235 or W7S_02540 or W7S_02710 or W7S_02835 or W7S_04180 or W7S_04420 or W7S_04730 or W7S_05385 or W7S_05390 or W7S_05825 or W7S_07400 or W7S_09135 or W7S_15625 or W7S_17030 or W7S_17590 or W7S_18680 or W7S_22115 or W7S_22125 or W7S_22295 or W7S_23055 or W7S_24400.
- H(+) + NADH(2-) + NH4(+) + 3-methyl-2-oxobutanoate ⇌ L-valine zwitterion + H2O + NAD(+) in the intracellular. L-Valine:NAD+ oxidoreductase(deaminating) (EC 1.4.1.23, 1.4.1.9), encoded by W7S_10600 or W7S_23695.
- H2O + 3-methylbut-2-enoyl-CoA ⇌ 3-hydroxyisovaleryl-CoA in the intracellular. 3-Hydroxyisopentyl-CoA hydro-lyase (EC 4.2.1.17), encoded by W7S_01235 or W7S_02540 or W7S_02710 or W7S_02835 or W7S_04180 or W7S_04420 or W7S_04730 or W7S_05385 or W7S_05390 or W7S_05825 or W7S_07400 or W7S_09135 or W7S_15625 or W7S_17030 or W7S_17590 or W7S_18680 or W7S_22115 or W7S_22125 or W7S_22295 or W7S_23055 or W7S_24400.
- succinyl-CoA(5-) ⇌ (R)-methylmalonyl-CoA(5-) in the intracellular. (R)-Methylmalonyl-CoA CoA-carbonylmutase (EC 5.4.99.2), encoded by W7S_03460 or W7S_03465 or W7S_15470 or W7S_15475.
- (R)-methylmalonyl-CoA(5-) ⇌ (S)-methylmalonyl-CoA(5-) in the intracellular. Methylmalonyl-CoA epimerase (EC 5.1.99.1), encoded by W7S_06725.
- H2O + methacrylyl-CoA ⇌ (S)-3-hydroxyisobutyryl-CoA in the intracellular. (S)-3-Hydroxyisobutyryl-CoA hydro-lyase (EC 4.2.1.17), encoded by W7S_01235 or W7S_02540 or W7S_02710 or W7S_02835 or W7S_04180 or W7S_04420 or W7S_04730 or W7S_05385 or W7S_05390 or W7S_05825 or W7S_07400 or W7S_09135 or W7S_15625 or W7S_17030 or W7S_17590 or W7S_18680 or W7S_22115 or W7S_22125 or W7S_22295 or W7S_23055 or W7S_24400.